Metabolic pathways - Lacinutrix venerupis (part 2 of 6)
KEGG pathway lvn01100
Organism: Lacinutrix venerupis (Prokaryotes > Bacteria > Bacteroidota > Lacinutrix)
Projected from a reference pathway through KEGG orthologs, so not all of it need apply to this organism.

## NAD biosynthesis, tryptophan => quinolinate => NAD (module M00912, complete in this genome)
1) L-Tryptophan <=> L-Formylkynurenine. L-Tryptophan + Oxygen <=> L-Formylkynurenine (R00678, EC 1.13.11.11). Catalysed by tryptophan 2,3-dioxygenase: BWR22_01825.
2) L-Formylkynurenine <=> L-Kynurenine. L-Formylkynurenine + H2O <=> Formate + L-Kynurenine (R01959, EC 3.5.1.9). Catalysed by arylformamidase: BWR22_02950.
3) L-Kynurenine <=> 3-Hydroxy-L-kynurenine. L-Kynurenine + Oxygen + NADPH + H+ <=> 3-Hydroxy-L-kynurenine + NADP+ + H2O (R01960, EC 1.14.13.9). Catalysed by kynurenine 3-monooxygenase: BWR22_12890.
4) 3-Hydroxy-L-kynurenine <=> 3-Hydroxyanthranilate. 3-Hydroxy-L-kynurenine + H2O <=> 3-Hydroxyanthranilate + L-Alanine (R02668, EC 3.7.1.3). Catalysed by kynureninase: BWR22_12880.
5) 3-Hydroxyanthranilate <=> 2-Amino-3-carboxymuconate semialdehyde. 3-Hydroxyanthranilate + Oxygen <=> 2-Amino-3-carboxymuconate semialdehyde (R02665, EC 1.13.11.6). Catalysed by 3-hydroxyanthranilate 3,4-dioxygenase: BWR22_13190.
6) 2-Amino-3-carboxymuconate semialdehyde <=> Quinolinate. Quinolinate + H2O <=> 2-Amino-3-carboxymuconate semialdehyde (R04293). Non-enzymatic.
7) Quinolinate <=> Nicotinate D-ribonucleotide. Nicotinate D-ribonucleotide + Diphosphate + CO2 <=> Quinolinate + 5-Phospho-alpha-D-ribose 1-diphosphate (R03348, EC 2.4.2.19). Catalysed by nicotinate-nucleotide pyrophosphorylase (carboxylating): BWR22_06275.
8) Nicotinate D-ribonucleotide <=> Deamino-NAD+. ATP + Nicotinate D-ribonucleotide <=> Diphosphate + Deamino-NAD+ (R03005, EC 2.7.7.18). Catalysed by nicotinate-nucleotide adenylyltransferase: BWR22_02040.
9) Deamino-NAD+ <=> NAD+. ATP + Deamino-NAD+ + Ammonia <=> AMP + Diphosphate + NAD+ (R00189, EC 6.3.1.5). Catalysed by NAD+ synthase: BWR22_03645.

## Tryptophan metabolism, tryptophan => kynurenine => 2-aminomuconate (module M00038, complete in this genome)
1) L-Tryptophan <=> L-Formylkynurenine. Reaction R00678 (BWR22_01825), as in step 1 of module M00912.
2) L-Formylkynurenine <=> L-Kynurenine. Reaction R01959 (BWR22_02950), as in step 2 of module M00912.
3) L-Kynurenine <=> 3-Hydroxy-L-kynurenine. Reaction R01960 (BWR22_12890), as in step 3 of module M00912.
4) 3-Hydroxy-L-kynurenine <=> 3-Hydroxyanthranilate. Reaction R02668 (BWR22_12880), as in step 4 of module M00912.
5) 3-Hydroxyanthranilate <=> 2-Amino-3-carboxymuconate semialdehyde. Reaction R02665 (BWR22_13190), as in step 5 of module M00912.
6) 2-Amino-3-carboxymuconate semialdehyde <=> 2-Aminomuconate semialdehyde. 2-Amino-3-carboxymuconate semialdehyde <=> 2-Aminomuconate semialdehyde + CO2 (R04323, EC 4.1.1.45). Catalysed by aminocarboxymuconate-semialdehyde decarboxylase: BWR22_13195.
7) 2-Aminomuconate semialdehyde <=> 2-Aminomuconate. 2-Aminomuconate semialdehyde + NAD+ + H2O <=> 2-Aminomuconate + H+ + NADH (R03889, EC 1.2.1.32). Catalysed by aminomuconate-semialdehyde/2-hydroxymuconate-6-semialdehyde dehydrogenase: BWR22_13175.

## Tryptophan biosynthesis, chorismate => tryptophan (module M00023, complete in this genome)
1) Chorismate <=> Anthranilate. Chorismate + Ammonia <=> Anthranilate + Pyruvate + H2O (R00985, EC 4.1.3.27). Catalysed by anthranilate synthase component I: BWR22_11910; anthranilate synthase component II: BWR22_11915. Alternatively: Chorismate + L-Glutamine <=> Anthranilate + Pyruvate + L-Glutamate (R00986, EC 4.1.3.27). Catalysed by anthranilate synthase component I: BWR22_11910; anthranilate synthase component II: BWR22_11915.
2) Anthranilate <=> N-(5-Phospho-D-ribosyl)anthranilate. N-(5-Phospho-D-ribosyl)anthranilate + Diphosphate <=> Anthranilate + 5-Phospho-alpha-D-ribose 1-diphosphate (R01073, EC 2.4.2.18). Catalysed by anthranilate phosphoribosyltransferase: BWR22_11920.
3) N-(5-Phospho-D-ribosyl)anthranilate <=> 1-(2-Carboxyphenylamino)-1-deoxy-D-ribulose 5-phosphate (R03509, EC 5.3.1.24). Catalysed by phosphoribosylanthranilate isomerase: BWR22_11930.
4) 1-(2-Carboxyphenylamino)-1-deoxy-D-ribulose 5-phosphate <=> Indoleglycerol phosphate. 1-(2-Carboxyphenylamino)-1-deoxy-D-ribulose 5-phosphate <=> Indoleglycerol phosphate + CO2 + H2O (R03508, EC 4.1.1.48). Catalysed by indole-3-glycerol phosphate synthase: BWR22_11925.
5) Indoleglycerol phosphate <=> L-Tryptophan. L-Serine + Indoleglycerol phosphate <=> L-Tryptophan + D-Glyceraldehyde 3-phosphate + H2O (R02722, EC 4.2.1.20). Catalysed by tryptophan synthase alpha chain: BWR22_11940; tryptophan synthase beta chain: BWR22_11935.

## Threonine biosynthesis, aspartate => homoserine => threonine (module M00018, complete in this genome)
1) L-Aspartate <=> 4-Phospho-L-aspartate. Reaction R00480 (BWR22_00155, BWR22_02325, BWR22_06670, BWR22_12600), as in step 1 of module M00527.
2) 4-Phospho-L-aspartate <=> L-Aspartate 4-semialdehyde. Reaction R02291 (BWR22_01195), as in step 2 of module M00527.
3) L-Aspartate 4-semialdehyde <=> L-Homoserine. L-Homoserine + NAD+ <=> L-Aspartate 4-semialdehyde + NADH + H+ (R01773, EC 1.1.1.3). Catalysed by bifunctional aspartokinase / homoserine dehydrogenase 1: BWR22_06670, BWR22_12600. Alternatively: L-Homoserine + NADP+ <=> L-Aspartate 4-semialdehyde + NADPH + H+ (R01775, EC 1.1.1.3). Catalysed by bifunctional aspartokinase / homoserine dehydrogenase 1: BWR22_06670, BWR22_12600.
4) L-Homoserine <=> O-Phospho-L-homoserine. ATP + L-Homoserine <=> ADP + O-Phospho-L-homoserine (R01771, EC 2.7.1.39). Catalysed by homoserine kinase: BWR22_06665.
5) O-Phospho-L-homoserine <=> L-Threonine. O-Phospho-L-homoserine + H2O <=> L-Threonine + Orthophosphate (R01466, EC 4.2.3.1). Catalysed by threonine synthase: BWR22_06660.

## Lycopene biosynthesis, geranylgeranyl-PP => lycopene (module M00097, complete in this genome)
1) Geranylgeranyl diphosphate <=> Prephytoene diphosphate. 2 Geranylgeranyl diphosphate <=> Diphosphate + Prephytoene diphosphate (R02065, EC 2.5.1.32). Catalysed by 15-cis-phytoene synthase: BWR22_09835.
2) Prephytoene diphosphate <=> 15-cis-Phytoene. Prephytoene diphosphate <=> Diphosphate + 15-cis-Phytoene (R04218, EC 2.5.1.32). Catalysed by 15-cis-phytoene synthase: BWR22_09835.
3) 15-cis-Phytoene <=> 15,9'-dicis-Phytofluene. Reaction R09653. No gene is listed for this step.
4) 15,9'-dicis-Phytofluene <=> 9,15,9'-tricis-zeta-Carotene. Reaction R09654. No gene is listed for this step.
5) 9,15,9'-tricis-zeta-Carotene <=> 9,9'-dicis-zeta-Carotene. Reaction R09655. No gene is listed for this step.
6) 9,9'-dicis-zeta-Carotene <=> 7,9,9'-tricis-Neurosporene. Reaction R09656. No gene is listed for this step.
7) 7,9,9'-tricis-Neurosporene <=> 7,9,7',9'-tetracis-Lycopene. Reaction R09658. No gene is listed for this step.
8) 7,9,7',9'-tetracis-Lycopene <=> Lycopene. Reaction R07512. No gene is listed for this step.
9) From the product of step 2: 15-cis-Phytoene <=> all-trans-Phytofluene. 15-cis-Phytoene + Acceptor <=> all-trans-Phytofluene + Reduced acceptor (R09692, EC 1.3.99.28, 1.3.99.29, 1.3.99.31). Catalysed by phytoene desaturase: BWR22_09830.
10) all-trans-Phytofluene <=> all-trans-zeta-Carotene. all-trans-Phytofluene + Acceptor <=> all-trans-zeta-Carotene + Reduced acceptor (R04787, EC 1.3.99.28, 1.3.99.29, 1.3.99.31). Catalysed by phytoene desaturase: BWR22_09830.
11) all-trans-zeta-Carotene <=> all-trans-Neurosporene. all-trans-zeta-Carotene + Reduced acceptor + Oxygen <=> all-trans-Neurosporene + 2 H2O + Acceptor (R04798, EC 1.3.99.26, 1.3.99.28, 1.3.99.31). Catalysed by phytoene desaturase: BWR22_09830.
12) all-trans-Neurosporene <=> Lycopene. all-trans-Neurosporene + Reduced acceptor + Oxygen <=> Lycopene + Acceptor + 2 H2O (R04800, EC 1.3.99.26, 1.3.99.31). Catalysed by phytoene desaturase: BWR22_09830.

## Guanine ribonucleotide biosynthesis, IMP => GDP,GTP (module M00050, complete in this genome)
1) IMP <=> Xanthosine 5'-phosphate. IMP + NAD+ + H2O <=> Xanthosine 5'-phosphate + NADH + H+ (R01130, EC 1.1.1.205). Catalysed by IMP dehydrogenase: BWR22_10255.
2) Xanthosine 5'-phosphate <=> GMP. ATP + Xanthosine 5'-phosphate + Ammonia <=> AMP + Diphosphate + GMP (R01230, EC 6.3.5.2). Catalysed by GMP synthase (glutamine-hydrolysing): BWR22_06100. Alternatively: ATP + Xanthosine 5'-phosphate + L-Glutamine + H2O <=> AMP + Diphosphate + GMP + L-Glutamate (R01231, EC 6.3.5.2). Catalysed by GMP synthase (glutamine-hydrolysing): BWR22_06100.
3) GMP <=> GDP. ATP + GMP <=> ADP + GDP (R00332, EC 2.7.4.8). Catalysed by guanylate kinase: BWR22_02035.
4) GDP <=> GTP. ATP + GDP <=> ADP + GTP (R00330, EC 2.7.4.6). Catalysed by nucleoside-diphosphate kinase: BWR22_10910.

## Pyrimidine ribonucleotide biosynthesis, UMP => UDP/UTP,CDP/CTP (module M00052, complete in this genome)
1) UMP <=> UDP. ATP + UMP <=> ADP + UDP (R00158, EC 2.7.4.22). Catalysed by uridylate kinase: BWR22_14165.
2) UDP <=> UTP. ATP + UDP <=> ADP + UTP (R00156, EC 2.7.4.6). Catalysed by nucleoside-diphosphate kinase: BWR22_10910.
3) UTP <=> CTP. ATP + UTP + Ammonia <=> ADP + Orthophosphate + CTP (R00571, EC 6.3.4.2). Catalysed by CTP synthase: BWR22_05875. Alternatively: ATP + UTP + L-Glutamine + H2O <=> ADP + Orthophosphate + CTP + L-Glutamate (R00573, EC 6.3.4.2). Catalysed by CTP synthase: BWR22_05875.
4) CTP <=> CDP. ATP + CDP <=> ADP + CTP (R00570, EC 2.7.4.6). Catalysed by nucleoside-diphosphate kinase: BWR22_10910.

## Pentose phosphate pathway, non-oxidative phase, fructose-6P => ribose-5P (module M00007, complete in this genome)
1) D-Fructose 6-phosphate + D-Glyceraldehyde 3-phosphate <=> D-Erythrose 4-phosphate + D-Xylulose 5-phosphate (R01067, EC 2.2.1.1). Catalysed by transketolase: BWR22_09780, BWR22_09785.
2) D-Erythrose 4-phosphate + D-Fructose 6-phosphate <=> Sedoheptulose 7-phosphate + D-Glyceraldehyde 3-phosphate. Sedoheptulose 7-phosphate + D-Glyceraldehyde 3-phosphate <=> D-Erythrose 4-phosphate + D-Fructose 6-phosphate (R08575, EC 2.2.1.2). Catalysed by transaldolase: BWR22_06860.
3) Sedoheptulose 7-phosphate + D-Glyceraldehyde 3-phosphate <=> D-Ribose 5-phosphate + D-Xylulose 5-phosphate (R01641, EC 2.2.1.1). Catalysed by transketolase: BWR22_09780, BWR22_09785.
4) D-Xylulose 5-phosphate <=> D-Ribulose 5-phosphate. D-Ribulose 5-phosphate <=> D-Xylulose 5-phosphate (R01529, EC 5.1.3.1). Catalysed by ribulose-phosphate 3-epimerase: BWR22_13330.
5) D-Ribulose 5-phosphate <=> D-Ribose 5-phosphate. D-Ribose 5-phosphate <=> D-Ribulose 5-phosphate (R01056, EC 5.3.1.6). Catalysed by ribose 5-phosphate isomerase B: BWR22_01010.

## Coenzyme A biosynthesis, pantothenate => CoA (module M00120, complete in this genome)
1) Pantothenate <=> D-4'-Phosphopantothenate. ATP + Pantothenate <=> ADP + D-4'-Phosphopantothenate (R03018, EC 2.7.1.33). Catalysed by type III pantothenate kinase: BWR22_13530.
2) D-4'-Phosphopantothenate <=> (R)-4'-Phosphopantothenoyl-L-cysteine. CTP + D-4'-Phosphopantothenate + L-Cysteine <=> CMP + Diphosphate + (R)-4'-Phosphopantothenoyl-L-cysteine (R04231, EC 6.3.2.5). Catalysed by phosphopantothenoylcysteine decarboxylase / phosphopantothenate---cysteine ligase: BWR22_10080.
3) (R)-4'-Phosphopantothenoyl-L-cysteine <=> Pantetheine 4'-phosphate. (R)-4'-Phosphopantothenoyl-L-cysteine <=> Pantetheine 4'-phosphate + CO2 (R03269, EC 4.1.1.36). Catalysed by phosphopantothenoylcysteine decarboxylase / phosphopantothenate---cysteine ligase: BWR22_10080.
4) Pantetheine 4'-phosphate <=> Dephospho-CoA. ATP + Pantetheine 4'-phosphate <=> Diphosphate + Dephospho-CoA (R03035, EC 2.7.7.3). Catalysed by pantetheine-phosphate adenylyltransferase: BWR22_06050.
5) Dephospho-CoA <=> CoA. ATP + Dephospho-CoA <=> ADP + CoA (R00130, EC 2.7.1.24). Catalysed by dephospho-CoA kinase: BWR22_10045.

## Adenine ribonucleotide biosynthesis, IMP => ADP,ATP (module M00049, complete in this genome)
1) IMP <=> N6-(1,2-Dicarboxyethyl)-AMP. GTP + IMP + L-Aspartate <=> GDP + Orthophosphate + N6-(1,2-Dicarboxyethyl)-AMP (R01135, EC 6.3.4.4). Catalysed by adenylosuccinate synthase: BWR22_11315.
2) N6-(1,2-Dicarboxyethyl)-AMP <=> AMP. N6-(1,2-Dicarboxyethyl)-AMP <=> Fumarate + AMP (R01083, EC 4.3.2.2). Catalysed by adenylosuccinate lyase: BWR22_05840.
3) AMP <=> ADP. ATP + AMP <=> 2 ADP (R00127, EC 2.7.4.3). Catalysed by adenylate kinase: BWR22_03410.
4) ADP <=> ATP. ATP + NDP <=> ADP + Nucleoside triphosphate (R00331, EC 2.7.4.6). Catalysed by nucleoside-diphosphate kinase: BWR22_10910.

## CMP-KDO biosynthesis, ribulose-5P => CMP-KDO (module M00063, complete in this genome)
1) D-Ribulose 5-phosphate <=> D-Arabinose 5-phosphate. D-Arabinose 5-phosphate <=> D-Ribulose 5-phosphate (R01530, EC 5.3.1.13). Catalysed by arabinose-5-phosphate isomerase: BWR22_10415.
2) D-Arabinose 5-phosphate <=> 3-Deoxy-D-manno-octulosonate 8-phosphate. 3-Deoxy-D-manno-octulosonate 8-phosphate + Orthophosphate <=> Phosphoenolpyruvate + D-Arabinose 5-phosphate + H2O (R03254, EC 2.5.1.55). Catalysed by 2-dehydro-3-deoxyphosphooctonate aldolase (KDO 8-P synthase): BWR22_11670.
3) 3-Deoxy-D-manno-octulosonate 8-phosphate <=> 3-Deoxy-D-manno-octulosonate. 3-Deoxy-D-manno-octulosonate 8-phosphate + H2O <=> 3-Deoxy-D-manno-octulosonate + Orthophosphate (R03350, EC 3.1.3.45). Catalysed by 3-deoxy-D-manno-octulosonate 8-phosphate phosphatase (KDO 8-P phosphatase): BWR22_09415.
4) 3-Deoxy-D-manno-octulosonate <=> CMP-3-deoxy-D-manno-octulosonate. CTP + 3-Deoxy-D-manno-octulosonate <=> Diphosphate + CMP-3-deoxy-D-manno-octulosonate (R03351, EC 2.7.7.38). Catalysed by 3-deoxy-manno-octulosonate cytidylyltransferase (CMP-KDO synthetase): BWR22_06585.

## Histidine degradation, histidine => N-formiminoglutamate => glutamate (module M00045, complete in this genome)
1) L-Histidine <=> Urocanate. L-Histidine <=> Urocanate + Ammonia (R01168, EC 4.3.1.3). Catalysed by histidine ammonia-lyase: BWR22_06685.
2) Urocanate <=> 4-Imidazolone-5-propanoate. 4-Imidazolone-5-propanoate <=> Urocanate + H2O (R02914, EC 4.2.1.49). Catalysed by urocanate hydratase: BWR22_04150.
3) 4-Imidazolone-5-propanoate <=> N-Formimino-L-glutamate. 4-Imidazolone-5-propanoate + H2O <=> N-Formimino-L-glutamate (R02288, EC 3.5.2.7). Catalysed by imidazolonepropionase: BWR22_08760.
4) N-Formimino-L-glutamate <=> N-Formyl-L-glutamate. Reaction R02286. No gene is listed for this step.
5) N-Formyl-L-glutamate <=> L-Glutamate. Reaction R00525. No gene is listed for this step.
- Alternative to steps 4-5: N-Formimino-L-glutamate <=> L-Glutamate. N-Formimino-L-glutamate + H2O <=> L-Glutamate + Formamide (R02285, EC 3.5.3.8). Catalysed by formiminoglutamase: BWR22_08770, BWR22_12385.

## Glycine cleavage system (module M00621, complete in this genome)
1) Glycine + Lipoylprotein <=> [Protein]-S8-aminomethyldihydrolipoyllysine + CO2 (R03425, EC 1.4.4.2). Catalysed by glycine cleavage system P protein (glycine dehydrogenase): BWR22_03350.
2) [Protein]-S8-aminomethyldihydrolipoyllysine + Tetrahydrofolate <=> Dihydrolipoylprotein + 5,10-Methylenetetrahydrofolate + Ammonia (R04125, EC 2.1.2.10). Catalysed by glycine cleavage system T protein (aminomethyltransferase): BWR22_06650.
3) Dihydrolipoylprotein <=> Lipoylprotein. Dihydrolipoylprotein + NAD+ <=> Lipoylprotein + NADH + H+ (R03815, EC 1.8.1.4). Catalysed by dihydrolipoyl dehydrogenase: BWR22_07185, BWR22_09025.
4) From the substrate of step 2: Glycine + Tetrahydrofolate <=> Ammonia + 5,10-Methylenetetrahydrofolate. Glycine + Tetrahydrofolate + NAD+ <=> 5,10-Methylenetetrahydrofolate + Ammonia + CO2 + NADH + H+ (R01221, EC 1.4.1.27). Catalysed by glycine cleavage system P protein (glycine dehydrogenase): BWR22_03350; dihydrolipoyl dehydrogenase: BWR22_07185, BWR22_09025; glycine cleavage system T protein (aminomethyltransferase): BWR22_06650; glycine cleavage system H protein: BWR22_03090.

## Leucine biosynthesis, 2-oxoisovalerate => 2-oxoisocaproate (module M00432, complete in this genome)
1) 3-Methyl-2-oxobutanoic acid + Acetyl-CoA <=> alpha-Isopropylmalate. alpha-Isopropylmalate + CoA <=> Acetyl-CoA + 3-Methyl-2-oxobutanoic acid + H2O (R01213, EC 2.3.3.13). Catalysed by 2-isopropylmalate synthase: BWR22_13545.
2) alpha-Isopropylmalate => (2R,3S)-3-Isopropylmalate. alpha-Isopropylmalate <=> 2-Isopropylmaleate + H2O (R03968, EC 4.2.1.33). Catalysed by 3-isopropylmalate/(R)-2-methylmalate dehydratase large subunit: BWR22_13550; 3-isopropylmalate/(R)-2-methylmalate dehydratase small subunit: BWR22_13555. Then: (2R,3S)-3-Isopropylmalate <=> 2-Isopropylmaleate + H2O (R04001, EC 4.2.1.33). Catalysed by 3-isopropylmalate/(R)-2-methylmalate dehydratase large subunit: BWR22_13550; 3-isopropylmalate/(R)-2-methylmalate dehydratase small subunit: BWR22_13555.
3) (2R,3S)-3-Isopropylmalate <=> 4-Methyl-2-oxopentanoate. (2R,3S)-3-Isopropylmalate + NAD+ <=> (2S)-2-Isopropyl-3-oxosuccinate + NADH + H+ (R04426, EC 1.1.1.85). Catalysed by 3-isopropylmalate dehydrogenase: BWR22_13560. Then: 4-Methyl-2-oxopentanoate + CO2 <=> (2S)-2-Isopropyl-3-oxosuccinate (R01652). Non-enzymatic.

## Fatty acid biosynthesis, initiation (module M00082, complete in this genome)
1) Acetyl-CoA <=> Malonyl-CoA. ATP + Acetyl-CoA + HCO3- <=> ADP + Orthophosphate + Malonyl-CoA (R00742, EC 6.4.1.2). Catalysed by acetyl-CoA carboxylase, biotin carboxylase subunit: BWR22_01160; acetyl-CoA carboxylase carboxyl transferase subunit alpha: BWR22_09760; acetyl-CoA carboxylase carboxyl transferase subunit beta: BWR22_13280; acetyl-CoA carboxylase biotin carboxyl carrier protein: BWR22_01155.
2) Malonyl-CoA <=> Malonyl-[acyl-carrier protein]. Malonyl-CoA + Acyl-carrier protein <=> CoA + Malonyl-[acyl-carrier protein] (R01626, EC 2.3.1.39). Catalysed by [acyl-carrier-protein] S-malonyltransferase: BWR22_13045.
3) From the substrate of step 1: Acetyl-CoA <=> Acetyl-[acyl-carrier protein]. Reaction R01624. No gene is listed for this step.
4) Acetyl-[acyl-carrier protein] + Malonyl-[acyl-carrier protein] <=> Acetoacetyl-[acp]. Reaction R04355 (BWR22_00480), as in step 1 of module M00083.
- Alternative to steps 3-4: Acetyl-CoA + Malonyl-[acyl-carrier protein] <=> Acetoacetyl-[acp]. Acetyl-CoA + Malonyl-[acyl-carrier protein] <=> Acetoacetyl-[acp] + CoA + CO2 (R10707, EC 2.3.1.180). Catalysed by 3-oxoacyl-[acyl-carrier-protein] synthase III: BWR22_01150, BWR22_03345, BWR22_11160.

## dTDP-L-Rha biosynthesis, Glc-1P => dTDP-L-Rha (module M00793, complete in this genome)
1) D-Glucose 1-phosphate <=> dTDP-glucose. dTTP + D-Glucose 1-phosphate <=> Diphosphate + dTDP-glucose (R02328, EC 2.7.7.24). Catalysed by glucose-1-phosphate thymidylyltransferase: BWR22_00600, BWR22_00840.
2) dTDP-glucose <=> dTDP-4-oxo-6-deoxy-D-glucose. dTDP-glucose <=> dTDP-4-oxo-6-deoxy-D-glucose + H2O (R06513, EC 4.2.1.46). Catalysed by dTDP-glucose 4,6-dehydratase: BWR22_00730, BWR22_00845.
3) dTDP-4-oxo-6-deoxy-D-glucose <=> dTDP-4-dehydro-beta-L-rhamnose (R06514, EC 5.1.3.13). Catalysed by dTDP-4-dehydrorhamnose 3,5-epimerase: BWR22_00835.
4) dTDP-4-dehydro-beta-L-rhamnose <=> dTDP-L-rhamnose. dTDP-L-rhamnose + NADP+ <=> dTDP-4-dehydro-beta-L-rhamnose + NADPH + H+ (R02777, EC 1.1.1.133). Catalysed by dTDP-4-dehydrorhamnose reductase: BWR22_00830.

## Lipoic acid biosynthesis, plants and bacteria, octanoyl-ACP => dihydrolipoyl-E2/H (module M00881, complete in this genome)
1) Octanoyl-[acp] <=> [Lipoyl-carrier protein E2]-N6-octanoyl-L-lysine. Octanoyl-[acp] + Lipoyl-carrier protein E2 <=> [Lipoyl-carrier protein E2]-N6-octanoyl-L-lysine + Acyl-carrier protein (R12427, EC 2.3.1.181). Catalysed by lipoyl(octanoyl) transferase: BWR22_04225.
2) [Lipoyl-carrier protein E2]-N6-octanoyl-L-lysine <=> Enzyme N6-(dihydrolipoyl)lysine. [Lipoyl-carrier protein E2]-N6-octanoyl-L-lysine + [Fe-S] cluster scaffold protein carrying a [4Fe-4S]2+ cluster + 2 S-Adenosyl-L-methionine + 2 Reduced [2Fe-2S] ferredoxin + 8 H+ <=> Enzyme N6-(dihydrolipoyl)lysine + [Fe-S] cluster scaffold protein + 2 Hydrogen sulfide + 4 Fe2+ + 2 L-Methionine + 2 5'-Deoxyadenosine + 2 Oxidized [2Fe-2S] ferredoxin (R12423, EC 2.8.1.8). Catalysed by lipoyl synthase: BWR22_03690.
3) From the substrate of step 1: Octanoyl-[acp] <=> [Glycine cleavage system H]-N6-octanoyl-L-lysine. Octanoyl-[acp] + Glycine cleavage system H <=> [Glycine cleavage system H]-N6-octanoyl-L-lysine + Acyl-carrier protein (R12428, EC 2.3.1.181). Catalysed by lipoyl(octanoyl) transferase: BWR22_04225.
4) [Glycine cleavage system H]-N6-octanoyl-L-lysine <=> Dihydrolipoylprotein. [Glycine cleavage system H]-N6-octanoyl-L-lysine + [Fe-S] cluster scaffold protein carrying a [4Fe-4S]2+ cluster + 2 S-Adenosyl-L-methionine + 2 Reduced [2Fe-2S] ferredoxin + 8 H+ <=> Dihydrolipoylprotein + [Fe-S] cluster scaffold protein + 2 Hydrogen sulfide + 4 Fe2+ + 2 L-Methionine + 2 5'-Deoxyadenosine + 2 Oxidized [2Fe-2S] ferredoxin (R12424, EC 2.8.1.8). Catalysed by lipoyl synthase: BWR22_03690.

## Proline metabolism (module M00972, complete in this genome)
1) L-Ornithine <=> L-Glutamate 5-semialdehyde. L-Ornithine + 2-Oxoglutarate <=> L-Glutamate 5-semialdehyde + L-Glutamate (R00667, EC 2.6.1.13). Catalysed by ornithine--oxo-acid transaminase: BWR22_07580.
2) L-Glutamate 5-semialdehyde <=> (S)-1-Pyrroline-5-carboxylate. L-Glutamate 5-semialdehyde <=> (S)-1-Pyrroline-5-carboxylate + H2O (R03314). Non-enzymatic.
3) (S)-1-Pyrroline-5-carboxylate <=> L-Proline. L-Proline + NAD+ <=> (S)-1-Pyrroline-5-carboxylate + NADH + H+ (R01248, EC 1.5.1.2). Catalysed by pyrroline-5-carboxylate reductase: BWR22_13305, BWR22_13620. Alternatively: L-Proline + NADP+ <=> (S)-1-Pyrroline-5-carboxylate + NADPH + H+ (R01251, EC 1.5.1.2). Catalysed by pyrroline-5-carboxylate reductase: BWR22_13305, BWR22_13620.
4) L-Proline <=> (S)-1-Pyrroline-5-carboxylate. L-Proline + Quinone <=> (S)-1-Pyrroline-5-carboxylate + Hydroquinone (R01253, EC 1.5.5.2). Catalysed by proline dehydrogenase: BWR22_08480.

## UDP-GalNAcA biosynthesis, UDP-GlcNAc => UDP-GalNAcA (module M01036, complete in this genome)
1) UDP-N-acetyl-alpha-D-glucosamine <=> UDP-N-acetyl-2-amino-2-deoxy-D-glucuronate. UDP-N-acetyl-alpha-D-glucosamine + 2 NAD+ + H2O <=> UDP-N-acetyl-2-amino-2-deoxy-D-glucuronate + 2 NADH + 2 H+ (R00421, EC 1.1.1.136). Catalysed by UDP-N-acetyl-D-glucosamine/UDP-N-acetyl-D-galactosamine dehydrogenase: BWR22_00825.
2) UDP-N-acetyl-2-amino-2-deoxy-D-glucuronate <=> UDP-N-acetyl-D-galactosaminuronic acid (R08706, EC 5.1.3.45). Catalysed by UDP-N-acetylglucosamine/UDP-N-acetyl-alpha-D-glucosaminouronate 4-epimerase: BWR22_10580.
3) From the substrate of step 1: UDP-N-acetyl-alpha-D-glucosamine <=> UDP-N-acetyl-D-galactosamine (R00418, EC 5.1.3.7). Catalysed by UDP-N-acetylglucosamine/UDP-N-acetyl-alpha-D-glucosaminouronate 4-epimerase: BWR22_10580.
4) UDP-N-acetyl-D-galactosamine <=> UDP-N-acetyl-D-galactosaminuronic acid. UDP-N-acetyl-D-galactosamine + 2 NAD+ + H2O <=> UDP-N-acetyl-D-galactosaminuronic acid + 2 NADH + 2 H+ (R06894, EC 1.1.1.-). Catalysed by UDP-N-acetyl-D-glucosamine/UDP-N-acetyl-D-galactosamine dehydrogenase: BWR22_00825.

## Zeaxanthin biosynthesis, lycopene => beta-carotene => zeaxanthin (module M01045, complete in this genome)
1) Lycopene <=> gamma-Carotene (R05341, EC 5.5.1.19). Catalysed by lycopene beta-cyclase: BWR22_09845.
2) gamma-Carotene <=> beta-Carotene (R03824, EC 5.5.1.19). Catalysed by lycopene beta-cyclase: BWR22_09845.
3) beta-Carotene => beta-Cryptoxanthin. beta-Carotene + 2 Reduced ferredoxin + H+ + Oxygen <=> beta-Cryptoxanthin + 2 Oxidized ferredoxin + H2O (R07558, EC 1.14.15.24). Catalysed by beta-carotene 3-hydroxylase: BWR22_09840.
4) beta-Cryptoxanthin => Zeaxanthin. beta-Cryptoxanthin + 2 Reduced ferredoxin + H+ + Oxygen <=> Zeaxanthin + 2 Oxidized ferredoxin + H2O (R07559, EC 1.14.15.24). Catalysed by beta-carotene 3-hydroxylase: BWR22_09840.

## Serine biosynthesis, glycerate-3P => serine (module M00020, complete in this genome)
1) 3-Phospho-D-glycerate <=> 3-Phosphonooxypyruvate. 3-Phospho-D-glycerate + NAD+ <=> 3-Phosphonooxypyruvate + NADH + H+ (R01513, EC 1.1.1.95). Catalysed by D-3-phosphoglycerate dehydrogenase / 2-oxoglutarate reductase: BWR22_02355, BWR22_08560, BWR22_10515.
2) 3-Phosphonooxypyruvate <=> O-Phospho-L-serine. O-Phospho-L-serine + 2-Oxoglutarate <=> 3-Phosphonooxypyruvate + L-Glutamate (R04173, EC 2.6.1.52). Catalysed by phosphoserine aminotransferase: BWR22_08555.
3) O-Phospho-L-serine <=> L-Serine. O-Phospho-L-serine + H2O <=> L-Serine + Orthophosphate (R00582, EC 3.1.3.3). Catalysed by phosphoserine phosphatase: BWR22_07885.

## C10-C20 isoprenoid biosynthesis, bacteria (module M00364, complete in this genome)
1) Dimethylallyl diphosphate + Isopentenyl diphosphate <=> Geranyl diphosphate. Dimethylallyl diphosphate + Isopentenyl diphosphate <=> Diphosphate + Geranyl diphosphate (R01658, EC 2.5.1.1). Catalysed by geranylgeranyl diphosphate synthase, type II: BWR22_02580.
2) Geranyl diphosphate + Isopentenyl diphosphate <=> trans,trans-Farnesyl diphosphate. Geranyl diphosphate + Isopentenyl diphosphate <=> Diphosphate + trans,trans-Farnesyl diphosphate (R02003, EC 2.5.1.10). Catalysed by geranylgeranyl diphosphate synthase, type II: BWR22_02580.
3) trans,trans-Farnesyl diphosphate + Isopentenyl diphosphate <=> Geranylgeranyl diphosphate. trans,trans-Farnesyl diphosphate + Isopentenyl diphosphate <=> Diphosphate + Geranylgeranyl diphosphate (R02061, EC 2.5.1.29). Catalysed by geranylgeranyl diphosphate synthase, type II: BWR22_02580.

## Proline biosynthesis, glutamate => proline (module M00015, complete in this genome)
1) L-Glutamate <=> L-Glutamyl 5-phosphate. ATP + L-Glutamate <=> ADP + L-Glutamyl 5-phosphate (R00239, EC 2.7.2.11). Catalysed by glutamate 5-kinase: BWR22_13310.
2) L-Glutamyl 5-phosphate <=> L-Glutamate 5-semialdehyde. L-Glutamate 5-semialdehyde + Orthophosphate + NADP+ <=> L-Glutamyl 5-phosphate + NADPH + H+ (R03313, EC 1.2.1.41). Catalysed by glutamate-5-semialdehyde dehydrogenase: BWR22_13315.
3) L-Glutamate 5-semialdehyde <=> (S)-1-Pyrroline-5-carboxylate. L-Glutamate 5-semialdehyde <=> (S)-1-Pyrroline-5-carboxylate + H2O (R03314). Non-enzymatic.
4) (S)-1-Pyrroline-5-carboxylate <=> L-Proline. Reaction R01251 (BWR22_13305, BWR22_13620), as in step 3 of module M00972.

## Phosphatidylethanolamine (PE) biosynthesis, PA => PS => PE (module M00093, complete in this genome)
1) Phosphatidate <=> CDP-diacylglycerol. CTP + Phosphatidate <=> Diphosphate + CDP-diacylglycerol (R01799, EC 2.7.7.41). Catalysed by phosphatidate cytidylyltransferase: BWR22_05995.
2) CDP-diacylglycerol <=> Phosphatidylserine. CDP-diacylglycerol + L-Serine <=> CMP + Phosphatidylserine (R01800, EC 2.7.8.8). Catalysed by CDP-diacylglycerol---serine O-phosphatidyltransferase: BWR22_10440.
3) Phosphatidylserine <=> Phosphatidylethanolamine. Phosphatidylserine <=> Phosphatidylethanolamine + CO2 (R02055, EC 4.1.1.65). Catalysed by phosphatidylserine decarboxylase: BWR22_05990.

## Glycogen biosynthesis, glucose-1P => glycogen/starch (module M00854, complete in this genome)
1) D-Glucose 1-phosphate <=> UDP-glucose. Reaction R00289. No gene is listed for this step.
2) UDP-glucose <=> Amylose. Reaction R00292. No gene is listed for this step.
3) From the substrate of step 1: D-Glucose 1-phosphate <=> ADP-glucose. ATP + D-Glucose 1-phosphate <=> Diphosphate + ADP-glucose (R00948, EC 2.7.7.27). Catalysed by glucose-1-phosphate adenylyltransferase: BWR22_11875.
4) ADP-glucose <=> Amylose. ADP-glucose + Amylose <=> ADP + Amylose (R02421, EC 2.4.1.21). Catalysed by starch synthase: BWR22_01750, BWR22_11870.
5) Amylose <=> Starch (R02110, EC 2.4.1.18). Catalysed by 1,4-alpha-glucan branching enzyme: BWR22_11880.

## GDP-Man biosynthesis, Fru-6P => GDP-Man (module M01000, complete in this genome)
1) D-Fructose 6-phosphate <=> D-Mannose 6-phosphate. D-Mannose 6-phosphate <=> D-Fructose 6-phosphate (R00772, EC 5.3.1.8). Catalysed by mannose-6-phosphate isomerase: BWR22_04495, BWR22_11365.
2) D-Mannose 6-phosphate <=> D-Mannose 1-phosphate (R01818, EC 5.4.2.8). Catalysed by phosphomannomutase: BWR22_09610.
3) D-Mannose 1-phosphate <=> GDP-mannose. GTP + D-Mannose 1-phosphate <=> Diphosphate + GDP-mannose (R00885, EC 2.7.7.13). Catalysed by mannose-1-phosphate guanylyltransferase: BWR22_05955.

## Cysteine biosynthesis, homocysteine + serine => cysteine (module M00338, complete in this genome)
1) L-Serine + L-Homocysteine <=> L-Cystathionine. L-Serine + L-Homocysteine <=> L-Cystathionine + H2O (R01290, EC 4.2.1.22). Catalysed by cystathionine beta-synthase: BWR22_08680, BWR22_11545.
2) L-Cystathionine <=> L-Cysteine. L-Cystathionine + H2O <=> L-Cysteine + Ammonia + 2-Oxobutanoate (R01001, EC 4.4.1.1). Catalysed by cystathionine gamma-lyase: BWR22_02000.

## UDP-GlcA/GalA biosynthesis, UDP-Glc => UDP-GlcA => UDP-GalA (module M00999, complete in this genome)
1) UDP-glucose <=> UDP-glucuronate. UDP-glucose + H2O + 2 NAD+ <=> UDP-glucuronate + 2 NADH + 2 H+ (R00286, EC 1.1.1.22). Catalysed by UDPglucose 6-dehydrogenase: BWR22_00735.
2) UDP-glucuronate <=> UDP-D-galacturonate (R01385, EC 5.1.3.6). Catalysed by UDP-glucuronate 4-epimerase: BWR22_05940.

## UDP-ManNAcA biosynthesis, UDP-GlcNAc => UDP-ManNAcA (module M01014, complete in this genome)
1) UDP-N-acetyl-alpha-D-glucosamine <=> UDP-N-acetyl-D-mannosamine (R00420, EC 5.1.3.14). Catalysed by UDP-N-acetylglucosamine 2-epimerase (non-hydrolysing): BWR22_00820.
2) UDP-N-acetyl-D-mannosamine <=> UDP-N-acetyl-D-mannosaminouronate. UDP-N-acetyl-D-mannosamine + 2 NAD+ + H2O <=> UDP-N-acetyl-D-mannosaminouronate + 2 NADH + 2 H+ (R03317, EC 1.1.1.336). Catalysed by UDP-N-acetyl-D-mannosaminuronic acid dehydrogenase: BWR22_00815.

## Tetrahydrofolate biosynthesis, GTP => THF (module M00126, partly present)
1) GTP <=> Formamidopyrimidine nucleoside triphosphate. GTP + H2O <=> Formamidopyrimidine nucleoside triphosphate (R00428, EC 3.5.4.16). Catalysed by GTP cyclohydrolase IA: BWR22_04430.
2) Formamidopyrimidine nucleoside triphosphate <=> 2,5-Diaminopyrimidine nucleoside triphosphate. Formamidopyrimidine nucleoside triphosphate + H2O <=> 2,5-Diaminopyrimidine nucleoside triphosphate + Formate (R05046, EC 3.5.4.16). Catalysed by GTP cyclohydrolase IA: BWR22_04430.
3) 2,5-Diaminopyrimidine nucleoside triphosphate <=> 2,5-Diamino-6-(5'-triphosphoryl-3',4'-trihydroxy-2'-oxopentyl)-amino-4-oxopyrimidine (R05048, EC 3.5.4.16). Catalysed by GTP cyclohydrolase IA: BWR22_04430.
4) 2,5-Diamino-6-(5'-triphosphoryl-3',4'-trihydroxy-2'-oxopentyl)-amino-4-oxopyrimidine <=> 7,8-Dihydroneopterin 3'-triphosphate. 7,8-Dihydroneopterin 3'-triphosphate + H2O <=> 2,5-Diamino-6-(5'-triphosphoryl-3',4'-trihydroxy-2'-oxopentyl)-amino-4-oxopyrimidine (R04639, EC 3.5.4.16). Catalysed by GTP cyclohydrolase IA: BWR22_04430.
5) 7,8-Dihydroneopterin 3'-triphosphate <=> Dihydroneopterin phosphate. Reaction R04638. No gene is listed for this step.
6) Dihydroneopterin phosphate <=> 7,8-Dihydroneopterin. Reaction R04621. No gene is listed for this step.
7) 7,8-Dihydroneopterin <=> 6-(Hydroxymethyl)-7,8-dihydropterin. 7,8-Dihydroneopterin <=> Glycolaldehyde + 6-(Hydroxymethyl)-7,8-dihydropterin (R03504, EC 4.1.2.25). Catalysed by 7,8-dihydroneopterin aldolase/epimerase/oxygenase: BWR22_00980.
8) 6-(Hydroxymethyl)-7,8-dihydropterin <=> 6-Hydroxymethyl-7,8-dihydropterin diphosphate. Reaction R03503. No gene is listed for this step.
9) From the product of step 7: 6-(Hydroxymethyl)-7,8-dihydropterin <=> Dihydropteroate. 6-(Hydroxymethyl)-7,8-dihydropterin + 4-Aminobenzoate <=> Dihydropteroate + H2O (R03066, EC 2.5.1.15). Catalysed by dihydropteroate synthase: BWR22_04630.
10) From the product of step 8: 6-Hydroxymethyl-7,8-dihydropterin diphosphate <=> Dihydropteroate. 6-Hydroxymethyl-7,8-dihydropterin diphosphate + 4-Aminobenzoate <=> Diphosphate + Dihydropteroate (R03067, EC 2.5.1.15). Catalysed by dihydropteroate synthase: BWR22_04630.
11) Dihydropteroate <=> Dihydrofolate. ATP + Dihydropteroate + L-Glutamate <=> ADP + Orthophosphate + Dihydrofolate (R02237, EC 6.3.2.12, 6.3.2.17). Catalysed by dihydrofolate synthase / folylpolyglutamate synthase: BWR22_04385.
